Cardiolipin Biosynthesis CL(i-13:0/i-15:0/i-14:0/a-17:0) (SMP0058010, PW058935)

Organism: Homo sapiens
Category: Disease

Summary:
Cardiolipin (CL) is an important component of the inner mitochondrial membrane where it constitutes about 20% of the total lipid composition. It is essential for the optimal function of numerous enzymes that are involved in mitochondrial energy metabolism. (Wikipedia) Cardiolipin biosynthesis occurs mainly in the mitochondria, but there also exists an alternative synthesis route for CDP-diacylglycerol that takes place in the endoplasmic reticulum. This second route may supplement this pathway. All membrane-localized enzymes are coloured dark green in the image. First, dihydroxyacetone phosphate (or glycerone phosphate) from glycolysis is used by the cytosolic enzyme glycerol-3-phosphate dehydrogenase [NAD(+)] to synthesize sn-glycerol 3-phosphate. Second, the mitochondrial outer membrane enzyme glycerol-3-phosphate acyltransferase esterifies an acyl-group to the sn-1 position of sn-glycerol 3-phosphate to form 1-acyl-sn-glycerol 3-phosphate (lysophosphatidic acid or LPA). Third, the enzyme 1-acyl-sn-glycerol-3-phosphate acyltransferase converts LPA into phosphatidic acid (PA or 1,2-diacyl-sn-glycerol 3-phosphate) by esterifying an acyl-group to the sn-2 position of the glycerol backbone. PA is then transferred to the inner mitochondrial membrane to continue cardiolipin synthesis. Fourth, magnesium-dependent phosphatidate cytidylyltransferase catalyzes the conversion of PA into CDP-diacylglycerol. Fifth, CDP-diacylglycerol--glycerol-3-phosphate 3-phosphatidyltransferase synthesizes phosphatidylglycerophosphate (PGP). Sixth, phosphatidylglycerophosphatase and protein-tyrosine phosphatase dephosphorylates PGP to form phosphatidylglycerol (PG). Last, cardiolipin synthase catalyzes the synthesis of cardiolipin by transferring a phosphatidyl group from a second CDP-diacylglycerol to PG. It requires a divalent metal cation cofactor. Newly synthesized cardiolipins undergo remodeling, a process carried out by the enzyme tafazzin. A mutated tafazzin gene disrupts this post-synthetic remodeling and causes Barth syndrome (BTHS), an X-linked human disease (PMID: 16973164). BTHS patients seem to lack acyl specificity and consequently, many potential cardiolipin species can exist (PMID: 16226238).

Reactions:
1. NADH + Dihydroxyacetone phosphate + Hydrogen Ion => NAD + Glycerol 3-phosphate; catalysed by Glycerol-3-phosphate dehydrogenase [NAD(+)], cytoplasmic (GPD1)
2. Isotridecanoyl-CoA + Glycerol 3-phosphate => Coenzyme A + LPA(i-13:0/0:0); catalysed by Glycerol-3-phosphate acyltransferase 1, mitochondrial (GPAM)
3. LPA(i-13:0/0:0) + Isopentadecanoyl-CoA => Coenzyme A + PA(i-13:0/i-15:0); catalysed by 1-acyl-sn-glycerol-3-phosphate acyltransferase epsilon (AGPAT5)
4. PA(i-13:0/i-15:0) + Cytidine triphosphate => CDP-DG(i-13:0/i-15:0) + Pyrophosphate; catalysed by Phosphatidate cytidylyltransferase 2 (CDS2); EC 2.7.7.41
5. CDP-DG(i-13:0/i-15:0) + Glycerol 3-phosphate => Cytidine monophosphate + PGP(i-13:0/i-15:0); catalysed by CDP-diacylglycerol--glycerol-3-phosphate 3-phosphatidyltransferase, mitochondrial (PGS1); EC 2.7.8.5
6. Water + PGP(i-13:0/i-15:0) => PG(i-13:0/i-15:0) + Phosphate; catalysed by Phosphatidylglycerophosphatase and protein-tyrosine phosphatase 1 (PTPMT1)
7. PG(i-13:0/i-15:0) + CDP-DG(i-14:0/a-17:0) => Cytidine monophosphate + CL(i-13:0/i-15:0/i-14:0/a-17:0); catalysed by Cardiolipin synthase (CRLS1)

Linked pathways:
Glycolysis via Dihydroxyacetone phosphate

Proteins:
Phosphatidate cytidylyltransferase 2 (CDS2, O95674); Cardiolipin synthase (CRLS1, Q9UJA2); CDP-diacylglycerol--glycerol-3-phosphate 3-phosphatidyltransferase, mitochondrial (PGS1, Q32NB8); Glycerol-3-phosphate acyltransferase 1, mitochondrial (GPAM, Q9HCL2); Glycerol-3-phosphate dehydrogenase [NAD(+)], cytoplasmic (GPD1, P21695); Phosphatidylglycerophosphatase and protein-tyrosine phosphatase 1 (PTPMT1, Q8WUK0); 1-acyl-sn-glycerol-3-phosphate acyltransferase epsilon (AGPAT5, Q9NUQ2)

Metabolites:
CDP-DG(i-13:0/i-15:0); CDP-DG(i-14:0/a-17:0); CL(i-13:0/i-15:0/i-14:0/a-17:0); Coenzyme A; Cytidine monophosphate; Cytidine triphosphate; Dihydroxyacetone phosphate; Glycerol 3-phosphate; Hydrogen Ion; Isopentadecanoyl-CoA; Isotridecanoyl-CoA; LPA(i-13:0/0:0); NAD; NADH; PA(i-13:0/i-15:0); PG(i-13:0/i-15:0); PGP(i-13:0/i-15:0); Phosphate; Pyrophosphate; Water

References:
PMID 16678169, PMID 21173190, PMID 22409430, PMID 18238778, PMID 16460752, PMID 24549054, PMID 7772607, PMID 14702039, PMID 17974005